Path2Models BMID000000141423: Cysteine and methionine metabolism
Organism: Vibrio cholerae IEC224
24 reactions and 25 genes.
The model assigns no subsystems; reactions are grouped by the KEGG pathway of their KEGG reaction, so a group may be only a fragment of its pathway. Arrows are two-way because the pipeline did not curate directions.

1. ATP:L-aspartate 4-phosphotransferase (MNXR861_i), EC 2.7.2.4
   ATP + L-aspartate(1-) <=> 4-phosphonato-L-aspartic acid(2-) + ADP  (intracellular)
   Genes: O3Y_01800 or O3Y_02580 or O3Y_11325 or O3Y_12835 or O3Y_17368

2. L-Aspartate-4-semialdehyde:NADP+ oxidoreductase (phosphorylating) (MNXR832_i), EC 1.2.1.11
   H(+) + 4-phosphonato-L-aspartic acid(2-) + NADPH <=> L-aspartate 4-semialdehyde + NADP(+) + phosphate  (intracellular)
   Genes: O3Y_09835 or O3Y_10170

3. L-Homoserine:NAD+ oxidoreductase (MNXR3044_i), EC 1.1.1.3
   H(+) + NADH(2-) + L-aspartate 4-semialdehyde <=> L-homoserine zwitterion + NAD(+)  (intracellular)
   Genes: O3Y_11325 or O3Y_12835

4. L-homoserine:NADP+ oxidoreductase (MNXR3045_i), EC 1.1.1.3
   H(+) + L-aspartate 4-semialdehyde + NADPH <=> L-homoserine zwitterion + NADP(+)  (intracellular)
   Genes: O3Y_11325 or O3Y_12835

5. Succinyl-CoA:L-homoserine O-succinyltransferase (MNXR3051_i), EC 2.3.1.46
   CoA + O-succinyl-L-homoserinate(1-) <=> L-homoserine zwitterion + succinyl-CoA(5-)  (intracellular)
   Genes: O3Y_07820

6. Methylthioadenosine methylthioribohydrolase (MNXR55735_i), EC 3.2.2.16, 3.2.2.9
   adenine + 5-S-methyl-5-thio-alpha-D-ribofuranose <=> 5'-S-methyl-5'-thioadenosine + H2O  (intracellular)
   Genes: O3Y_11390

7. L-cystathionine L-homocysteine-lyase (deaminating; pyruvate-forming) (MNXR1361_i), EC 4.4.1.8
   H2O + L-cystathionine dizwitterion <=> homocysteine zwitterion + NH4(+) + pyruvate  (intracellular)
   Genes: O3Y_08120

8. 5-Methyltetrahydrofolate:L-homocysteine S-methyltransferase (MNXR3495_i), EC 2.1.1.13, 2.1.1.14
   L-methionine zwitterion + (6S)-5,6,7,8-tetrahydrofolate <=> homocysteine zwitterion + 5-methyltetrahydrofolate(2-)  (intracellular)
   Genes: O3Y_01795 or O3Y_08285

9. 5-Methyltetrahydropteroyltri-L-glutamate:L-homocysteine S-methyltransferase (MNXR7613_i), EC 2.1.1.14
   homocysteine zwitterion + 5-methyltetrahydropteroyltri-L-glutamate(4-) <=> tetrahydropteroyltri-L-glutamate(4-) + L-methionine zwitterion  (intracellular)
   Genes: O3Y_08285 or O3Y_01795

10. R07396 (MNXR32571_i), EC 2.6.1.2, 2.6.1.42, 2.6.1.5, 2.6.1.57, 2.6.1.6, 2.6.1.73
   4-methylthio-2-oxobutanoate + L-glutamate <=> 2-oxoglutarate + L-methionine zwitterion  (intracellular)
   Genes: O3Y_06015

11. ATP:L-methionine S-adenosyltransferase (MNXR3487_i), EC 2.5.1.6
   H2O + ATP + L-methionine zwitterion <=> diphosphate(3-) + S-adenosyl-L-methionine + phosphate  (intracellular)
   Genes: O3Y_02195

12. S-Adenosyl-L-methionine:DNA (cytosine-5-)-methyltransferase (MNXR59724_i), EC 2.1.1.37
   H(+) + a DNA 5-methylcytosine + S-adenosyl-L-homocysteine <=> DNA-Cytosines + S-adenosyl-L-methionine  (intracellular)
   Genes: O3Y_14398

13. S-Adenosyl-L-methionine:L-homocysteine S-methyltransferase (MNXR2929_i), EC 2.1.1.-, 2.1.1.10
   H(+) + S-adenosyl-L-homocysteine + L-methionine zwitterion <=> homocysteine zwitterion + S-adenosyl-L-methionine  (intracellular)
   Genes: O3Y_01795 or O3Y_08285

14. S-(5-deoxy-D-ribos-5-yl)-L-homocysteine homocysteine-lyase [(4S)-4,5-dihydroxypentan-2,3-dione-forming] (MNXR4623_i), EC 4.4.1.21
   homocysteine zwitterion + (S)-4,5-dihydroxypentane-2,3-dione <=> S-(5-deoxy-D-ribos-5-yl)-L-homocysteine zwitterion  (intracellular)
   Genes: O3Y_02625

15. S-Adenosyl-L-homocysteine homocysteinylribohydrolase (MNXR579_i), EC 3.2.2.9
   adenine + S-(5-deoxy-D-ribos-5-yl)-L-homocysteine zwitterion <=> S-adenosyl-L-homocysteine + H2O  (intracellular)
   Genes: O3Y_11390

16. Trimethylaminoacetate:L-homosysteine S-methyltransferase (MNXR949_i), EC 2.1.1.5
   homocysteine zwitterion + betaine <=> N,N-dimethylglycine zwitterion + L-methionine zwitterion  (intracellular)
   Genes: O3Y_01795 or O3Y_08285

17. L-Methionine:oxygen oxidoreductase (deaminating) (MNXR10201_i), EC 1.4.3.2
   H2O + dioxygen + L-methionine zwitterion <=> NH4(+) + hydrogen peroxide + 4-methylthio-2-oxobutanoate  (intracellular)
   Genes: O3Y_06015

18. L-Cystine L-Cysteine-lyase (deaminating) (MNXR1351_i), EC 4.4.1.1, 4.4.1.8
   H2O + L-cystine zwitterion <=> NH4(+) + pyruvate + 3-disulfanyl-L-alanine zwitterion  (intracellular)
   Genes: O3Y_08120

19. L-Cysteine hydrogen-sulfide-lyase (deaminating; pyruvate-forming) (MNXR32753_i), EC 4.1.99.1, 4.4.1.1, 4.4.1.8
   H2O + L-cysteine zwitterion <=> H(+) + NH4(+) + pyruvate + hydrogen sulfide  (intracellular)
   Genes: O3Y_08120

20. O3-acetyl-L-serine:hydrogen-sulfide 2-amino-2-carboxyethyltransferase (MNXR30965_i), EC 2.5.1.47, 2.5.1.49, 2.5.1.65, 4.2.99.8
   acetate + L-cysteine zwitterion <=> O-acetyl-L-serine zwitterion + hydrogen sulfide  (intracellular)
   Genes: O3Y_02535 or O3Y_04495 or O3Y_04930

21. acetyl-CoA:L-serine O-acetyltransferase (MNXR4808_i), EC 2.3.1.30
   CoA + O-acetyl-L-serine zwitterion <=> acetyl-CoA(4-) + L-serine  (intracellular)
   Genes: O3Y_04270 or O3Y_04290 or O3Y_12680

22. L-Serine hydro-lyase (MNXR4815_i), EC 4.3.1.17
   2-aminoacrylic acid + H2O <=> L-serine  (intracellular)
   Genes: O3Y_06050 or O3Y_16658

23. O3-Acetyl-L-serine acetate-lyase (adding hydrogen sulfide) (MNXR1354_i), EC 2.5.1.47, 2.5.1.48
   H(+) + S-sulfo-L-cysteine + acetate <=> trioxidosulfanidosulfate(1-) + O-acetyl-L-serine zwitterion  (intracellular)
   Genes: O3Y_02535

24. 3-Mercaptopyruvate:cyanide sulfurtransferase (MNXR5885_i), EC 2.8.1.2
   pyruvate + trioxidosulfanidosulfate(1-) <=> 3-mercaptopyruvate + HSO(3)(-)  (intracellular)
   Genes: O3Y_16438

Genes: O3Y_01800, O3Y_02580, O3Y_11325, O3Y_12835, O3Y_17368, O3Y_09835, O3Y_10170, O3Y_06015, O3Y_11390, O3Y_01795, O3Y_08285, O3Y_08120, O3Y_02195, O3Y_14398, O3Y_02625, O3Y_02535, O3Y_04495, O3Y_04930, O3Y_04270, O3Y_04290, O3Y_12680, O3Y_06050, O3Y_16658, O3Y_16438, O3Y_07820